Atrazine degradation in Lactiplantibacillus plantarum
Subsystem of Lactobacillus plantarum strain LZ206 (Tjmoutinho/Lactobacillus), a genome-scale metabolic model of Lactiplantibacillus plantarum. It holds 4 reactions and 3 genes.
The model file names no subsystems; reactions are grouped by the subsystem or pathway that their identifiers have in BiGG, VMH, KEGG or MetaCyc, so a group may be only a fragment of its pathway.

- H2O + H+ + Cyromazine ⇌ NH3 + N-Cyclopropylammeline in the cytosol. rxn04779 (EC 3.5.4.-), encoded by 1590_._265_._peg_._615.
- H2O + H+ + N-Cyclopropylammeline ⇌ NH3 + N-Cyclopropylammelide in the cytosol. rxn04780 (EC 3.5.4.-), encoded by 1590_._265_._peg_._615.
- H2O + H+ + N-Cyclopropylammelide ⇌ Cyanuric acid + Cyclopropylamine in the cytosol. rxn04781 (EC 3.5.4.-), encoded by 1590_._265_._peg_._615.
- H2O + Biuret ⇌ NH3 + Allophanate in the cytosol. biuret amidohydrolase (EC 3.5.1.84), encoded by 1590_._265_._peg_._3186 or 1590_._265_._peg_._594.